Cardiolipin Biosynthesis CL(15:0/i-16:0/i-24:0/25:0) (SMP0663665)

Organism: Rattus norvegicus
Category: Metabolite Pathway / Metabolic
Propagated by homology from SMP0223152

Description:
Cardiolipin (CL) is an important component of the inner mitochondrial membrane where it constitutes about 20% of the total lipid composition. It is essential for the optimal function of numerous enzymes that are involved in mitochondrial energy metabolism (Wikipedia). Cardiolipin biosynthesis occurs mainly in the mitochondria, but there also exists an alternative synthesis route for CDP-diacylglycerol that takes place in the endoplasmic reticulum. This second route may supplement this pathway. All membrane-localized enzymes are coloured dark green in the image. First, dihydroxyacetone phosphate (or glycerone phosphate) from glycolysis is used by the cytosolic enzyme glycerol-3-phosphate dehydrogenase [NAD(+)] to synthesize sn-glycerol 3-phosphate. Second, the mitochondrial outer membrane enzyme glycerol-3-phosphate acyltransferase esterifies an acyl-group to the sn-1 position of sn-glycerol 3-phosphate to form 1-acyl-sn-glycerol 3-phosphate (lysophosphatidic acid or LPA). Third, the enzyme 1-acyl-sn-glycerol-3-phosphate acyltransferase converts LPA into phosphatidic acid (PA or 1,2-diacyl-sn-glycerol 3-phosphate) by esterifying an acyl-group to the sn-2 position of the glycerol backbone. PA is then transferred to the inner mitochondrial membrane to continue cardiolipin synthesis. Fourth, magnesium-dependent phosphatidate cytidylyltransferase catalyzes the conversion of PA into CDP-diacylglycerol. Fifth, CDP-diacylglycerol--glycerol-3-phosphate 3-phosphatidyltransferase synthesizes phosphatidylglycerophosphate (PGP). Sixth, phosphatidylglycerophosphatase and protein-tyrosine phosphatase dephosphorylates PGP to form phosphatidylglycerol (PG). Last, cardiolipin synthase catalyzes the synthesis of cardiolipin by transferring a phosphatidyl group from a second CDP-diacylglycerol to PG. It requires a divalent metal cation cofactor.

References:
PMID 15057822, PMID 22673903, PMID 15489334, PMID 15632090